NA (lgerlin/xfas-metabolic-model), a genome-scale metabolic model of an organism or community that the file does not name: subsystems with one or two reactions
The model file names no subsystems; reactions are grouped by the subsystem or pathway that their identifiers have in BiGG, VMH, KEGG or MetaCyc, so a group may be only a fragment of its pathway.

Methionine Salvage
1. Enolase-phosphatase E1 (ENOPH), EC 3.1.3.77
   2,3-diketo-5-methylthio-1-phosphopentane + H2O -> Phosphate + 1,2-Dihydroxy-5-(methylthio)pent-1-en-3-one  (cytosol)
   Genes: XFCFBP8418_020250
2. 1;2-dihydroxy-3-keto-5-methylthiopentene dioxygenase (ARD), EC 1.13.11.54
   1,2-Dihydroxy-5-(methylthio)pent-1-en-3-one + Dioxygen -> Formate + 2 proton H + Carbon monoxide + 3-methylthiopropionate  (cytosol)
   Genes: XFCFBP8418_020240

Tryptophan metabolism
1. TRPS3r
   C 3 Indolyl glycerol 3 phosphate -> Indole + Glyceraldehyde 3 phosphate  (cytosol)
   Genes: XFCFBP8418_003820

Glycine, serine, alanine, and threonine metabolism
1. PGCDr
   Nicotinamide adenine dinucleotide + 3 Phospho D glycerate <-> proton H + 3_Phosphohydroxypyruvate + Nicotinamide adenine dinucleotide reduced  (cytosol)
   Genes: XFCFBP8418_020190
2. THRAr
   L_Threonine -> Acetaldehyde + Glycine  (cytosol)
   Genes: XFCFBP8418_009820

Amino acids and related molecules
1. Histidinol phosphate transaminase (HSTPTr), EC 2.6.1.9
   3 Imidazol 4 yl 2 oxopropyl phosphate + L_Glutamate <-> 2_Oxoglutarate + L Histidinol phosphate  (cytosol)
   Genes: XFCFBP8418_020310
2. Cysteine synthase  Selenide (AHSERL3)
   Selenide + O Acetyl L serine -> Acetate + Selenocysteine  (cytosol)
   Genes: (XFCFBP8418_006490) or (XFCFBP8418_010590) or (XFCFBP8418_010980)

Exchange/demand reaction
1. DM_GCALD
   Glycolaldehyde ->  (cytosol)
   Genes: No_Assignment
2. DM_AMOB
   S Adenosyl 4 methylthio 2 oxobutanoate ->  (cytosol)
   Genes: No_Assignment

COA SYNTHESIS
1. PTPAT
   ATP + Pantetheine 4 phosphate + proton H -> Diphosphate + Dephospho_CoA  (cytosol)
   Genes: XFCFBP8418_025440

Glycine, serine and threonine metabolism
1. Phosphoserine phosphatase (PSP), EC 3.1.3.3
   O Phospho L serine + H2O -> L_Serine + Phosphate  (cytosol)
   Genes: XFCFBP8418_026710

Butanoate metabolism
1. HCO3 equilibration reaction (HCO3E), EC 4.2.1.1
   H2O + Carbon dioxide <-> Bicarbonate + proton H  (cytosol)
   Genes: XFCFBP8418_010460

Amino acid metabolism: Proline and Arginine metabolism
1. Agmatine deiminase (AGDI_1)
   H2O + Agmatine -> N-Carbamoylputrescine + Ammonium  (cytosol)
   Genes: XFCFBP8418_004890
2. N-carbamoylputrescine amidase (CMPA_1)
   2 proton H + N-Carbamoylputrescine + H2O -> Putrescine + Ammonium + Carbon dioxide  (cytosol)
   Genes: No_Assignment

Inositol Metabolism
1. Methylmalonate-semialdehyde dehydrogenase (malonic semialdehyde) (MMSAD3), EC 1.2.1, 1.2.1.18, 1.2.1.27
   Coenzyme_A + Nicotinamide adenine dinucleotide + Malonate_semialdehyde -> Acetyl_CoA + Carbon dioxide + Nicotinamide adenine dinucleotide reduced  (cytosol)
   Genes: No_Assignment

UREA CYCLE
1. Urease (UREA), EC 3.5.1.5
   Urea + 2 proton H + H2O -> 2 Ammonium + Carbon dioxide  (cytosol)
   Genes: No_Assignment

Cofactor and Prosthetic Group Metabolism
1. Hydrogen peroxide reductase (thioredoxin) (THIORDXi), EC 1.11.1.15, 1.11.1.16
   Reduced_thioredoxin + Hydrogen_peroxide -> Oxidized_thioredoxin + 2 H2O  (cytosol)
   Genes: (XFCFBP8418_016490) or (XFCFBP8418_027830) or (XFCFBP8418_013260) or (XFCFBP8418_009690)

Other Amino Acid Metabolism
1. Nitrilase (NTRLASE3), EC 3.5.5.1
   2 H2O + gamma Amino gamma cyanobutanoate -> L_Glutamate + Ammonium  (cytosol)
   Genes: XFCFBP8418_004900
2. Nitrilase (NTRLASE2), EC 3.5.5.1
   2 H2O + alpha_Aminopropiononitrile -> Ammonium + L_Alanine  (cytosol)
   Genes: XFCFBP8418_004900

Glycine, serine and threonine metabolism;Lysine biosynthesis
1. Aspartate-semialdehyde dehydrogenase (ASADH), EC 1.2.1.11
   Nicotinamide adenine dinucleotide phosphate reduced + proton H + 4 Phospho L aspartate <-> L Aspartate 4 semialdehyde + Nicotinamide adenine dinucleotide phosphate + Phosphate  (cytosol)
   Genes: XFCFBP8418_003880

Respiration
1. PPK2r
   ATP + Diphosphate <-> Inorganic_triphosphate + ADP  (cytosol)
   Genes: XFCFBP8418_012370
2. PPKr
   Phosphate + ATP <-> Diphosphate + ADP  (cytosol)
   Genes: XFCFBP8418_012370

ROS Detoxification
1. Superoxide dismutase (SPODM), EC 1.15.1.1
   2 Superoxide_anion + 2 proton H -> Dioxygen + Hydrogen_peroxide  (cytosol)
   Genes: XFCFBP8418_012590
2. Catalase (CAT), EC 1.11.1.21, 1.11.1.6
   2 Hydrogen_peroxide -> Dioxygen + 2 H2O  (cytosol)
   Genes: XFCFBP8418_020430

Phenylalanine, tyrosine and tryptophan biosynthesis
1. Phosphoribosylanthranilate isomerase (PRAI), EC 5.3.1.24
   N 5 Phospho D ribosyl anthranilate -> 1 2 Carboxyphenylamino 1 deoxy D ribulose 5 phosphate  (cytosol)
   Genes: XFCFBP8418_026720

Central Metabolism
1. Inositol 2-dehydrogenase (INS2D), EC 1.1.1.18
   Nicotinamide adenine dinucleotide + myo_Inositol -> proton H + 2_Inosose + Nicotinamide adenine dinucleotide reduced  (cytosol)
   Genes: No_Assignment

Biomass and maintenance functions
1. ATP maintenance requirement (ATPM), EC 3.6.1.15, 3.6.1.3, 3.6.1.5
   ATP + H2O -> ADP + proton H + Phosphate  (cytosol)
   Genes: No_Assignment
2. Nucleoside-triphosphatase (ATP) (NTP1), EC 3.6.1.15, 3.6.1.3, 3.6.1.5
   H2O + ATP -> proton H + ADP + Phosphate  (cytosol)
   Genes: XFCFBP8418_006890

NAD Metabolism
1. Nicotinate-mononucleotide adenylyltransferase (NADS2), EC 6.3.5.1
   L_Glutamine + Deamino NAD + ATP + H2O -> Diphosphate + AMP + L_Glutamate + Nicotinamide adenine dinucleotide + proton H  (cytosol)
   Genes: XFCFBP8418_000890

Glycogen and sucrose metabolism
1. Sucrose phosphate synthase (SPS), EC 2.4.1.14
   D Fructose 6 phosphate + UDPglucose -> Sucrose 6 phosphate + proton H + UDP  (cytosol)
   Genes: XFCFBP8418_010390

Selenoamino acid metabolism
1. Se-Adenosylselenohomocysteine hydrolase (SEAHCYSHYD), EC 3.3.1.1
   H2O + Se_Adenosylselenohomocysteine -> Adenosine + Selenohomocysteine  (cytosol)
   Genes: XFCFBP8418_024950

Other
1. Ammomnium proton dissociation (NH3c)
   Ammonia + proton H <-> Ammonium  (cytosol)
   Genes: none (spontaneous)

Pentose and glucuronate interconversions
1. UDPGDr
   H2O + UDPglucose + 2 Nicotinamide adenine dinucleotide -> 2 Nicotinamide adenine dinucleotide reduced + UDP D glucuronate + 3 proton H  (cytosol)
   Genes: XFCFBP8418_018680

Purine synthesis
1. PRASCS
   ATP + L_Aspartate + 5 amino 1 5 phospho D ribosyl imidazole 4 carboxylate <-> S 2 5 Amino 1 5 phospho D ribosyl imidazole 4 carboxamido succinate + Phosphate + ADP + proton H  (cytosol)
   Genes: XFCFBP8418_026780

Fructose and mannose metabolism
1. MAN1PT2r
   D Mannose 1 phosphate + proton H + GDP -> GDP D mannose + Phosphate  (cytosol)
   Genes: XFCFBP8418_026210

Glutathione metabolism
1. Glutathione peroxidase (GTHPe), EC 1.11.1.9
   Hydrogen_peroxide + 2 Reduced_glutathione -> 2 H2O + Oxidized_glutathione  (extracellular space)
   Genes: (XFCFBP8418_016490) or (XFCFBP8418_027830)
2. GTHP
   Hydrogen_peroxide + 2 Reduced_glutathione -> Oxidized_glutathione + 2 H2O  (cytosol)
   Genes: XFCFBP8418_010100

Urea cycle/amino group metabolism
1. Arginase (ARGN), EC 3.5.3.1
   L_Arginine + H2O -> Urea + Ornithine  (cytosol)
   Genes: No_Assignment

Vitamin B6 metabolism
1. PDX5PO
   Dioxygen + Pyridoxine 5 phosphate -> Pyridoxal 5 phosphate + Hydrogen_peroxide  (cytosol)
   Genes: XFCFBP8418_004150
2. PYAM5POr
   H2O + Pyridoxamine 5 phosphate + Dioxygen -> Ammonium + Hydrogen_peroxide + Pyridoxal 5 phosphate  (cytosol)
   Genes: XFCFBP8418_004150

Pyrimidine metabolism
1. DCTP deaminase (DCTPD2), EC 3.5.4.13
   proton H + H2O + CTP -> UTP + Ammonium  (cytosol)
   Genes: XFCFBP8418_011560

Glyoxylate Metabolism
1. Dehydroglycine Hydratase (DHGLYH)
   H2O + proton H + Dehydroglycine <-> Ammonium + Glyoxylate  (cytosol)
   Genes: No_Assignment

Galactose metabolism
1. GALU
   D Glucose 1 phosphate + proton H + UTP -> UDPglucose + Diphosphate  (cytosol)
   Genes: XFCFBP8418_004800

Sulfur metabolism
1. SULRi
   Sulfite + 5 proton H + 3 Nicotinamide adenine dinucleotide phosphate reduced -> 3 H2O + Hydrogen_sulfide + 3 Nicotinamide adenine dinucleotide phosphate  (cytosol)
   Genes: XFCFBP8418_002700

Iron uptake and metabolism
1. Flavodoxin reductase (NADPH) (FLDR2)
   2 Flavodoxin semi oxidized + Nicotinamide adenine dinucleotide phosphate reduced -> proton H + Nicotinamide adenine dinucleotide phosphate + 2 Flavodoxin reduced  (cytosol)
   Genes: (XFCFBP9418_023100) or (XFCFBP9418_023100) or (XFCFBP8418_016500) or (XFCFBP8418_027840)